One subsystem of AGORA 1.03 Marvinbryantia formatexigens I-52, DSM 14469, a genome-scale metabolic model of Marvinbryantia formatexigens I-52, DSM 14469: 3 reactions and 3 genes.

reaction | equation | compartment | EC | gene rule | PMID
Glucosyltransferase IV, reversible | hydrogenphosphate + Sucrose ⇌ D-Fructose + D-Glucose 1-phosphate | cytosol | - | 478749.5.peg.582 | -
3-deoxy-manno-octulosonate cytidylyltransferase | CTP + 3-Deoxy-D-manno-2-octulosonate → CMP-3-deoxy-D-manno-octulosonate + Diphosphate | cytosol | 2.7.7.38 | 478749.5.peg.3786 | -
dTDP-4-dehydrorhamnose reductase, reversible | dTDP-4-dehydro-6-deoxy-L-mannose(2-) + proton + Nicotinamide adenine dinucleotide phosphate - reduced ⇌ dTDP-L-rhamnose + Nicotinamide adenine dinucleotide phosphate | cytosol | - | 478749.5.peg.2204 | -

Genes: 478749.5.peg.582, 478749.5.peg.3786, 478749.5.peg.2204

Subsystem: Lipopolysaccharide biosynthesis